Transport in Lactobacillus delbrueckii subsp. lactis
Subsystem of Lactobacillus delbrueckii subsp. lactis (Tjmoutinho/Lactobacillus), a genome-scale metabolic model of Lactobacillus delbrueckii subsp. lactis. It holds 94 reactions and 67 genes.
The model file names no subsystems; reactions are grouped by the subsystem or pathway that their identifiers have in BiGG, VMH, KEGG or MetaCyc, so a group may be only a fragment of its pathway.

1. L-methionine R-oxide transport via ABC system
   H2O [cytosol] + ATP [cytosol] + L-methionine R-oxide [extracellular] → ADP [cytosol] + Phosphate [cytosol] + H+ [cytosol] + L-methionine R-oxide [cytosol]
   Genes: (29397_._19_._peg_._113 or 29397_._19_._peg_._823) and 29397_._19_._peg_._825

2. Lead (Pb+2) ABC transporter
   H2O [cytosol] + ATP [cytosol] + Pb [cytosol] → ADP [cytosol] + Phosphate [cytosol] + H+ [cytosol] + Pb [extracellular]
   Genes: 29397_._19_._peg_._2068 or 29397_._19_._peg_._689

3. glycine transport in/out via proton symport, EC 2.A.3.1.-
   Glycine [extracellular] + H+ [extracellular] ⇌ Glycine [cytosol] + H+ [cytosol]
   Genes: 29397_._19_._peg_._1790

4. oligopeptide-transporting ATPase, EC 3.6.3.23, 3.A.1.5.-
   H2O [cytosol] + ATP [cytosol] + L-alanylglycine [extracellular] → ADP [cytosol] + Phosphate [cytosol] + H+ [cytosol] + L-alanylglycine [cytosol]
   Genes: 29397_._19_._peg_._285 or 29397_._19_._peg_._283 or 29397_._19_._peg_._284 or (29397_._19_._peg_._1382 or 29397_._19_._peg_._1383 or 29397_._19_._peg_._1473 or 29397_._19_._peg_._1474 or 29397_._19_._peg_._1674 or 29397_._19_._peg_._1683 or 29397_._19_._peg_._220 or 29397_._19_._peg_._271 or 29397_._19_._peg_._272 or 29397_._19_._peg_._273 or 29397_._19_._peg_._276 or 29397_._19_._peg_._277 or 29397_._19_._peg_._279 or 29397_._19_._peg_._280 or 29397_._19_._peg_._281 or 29397_._19_._peg_._385 or 29397_._19_._peg_._444 or 29397_._19_._peg_._720 or 29397_._19_._peg_._813 or 29397_._19_._peg_._944)

5. Dipeptide transport via ABC system (ala-thr), EC 3.A.1.5.-
   H2O [cytosol] + ATP [cytosol] + ala-L-Thr-L [extracellular] → ADP [cytosol] + Phosphate [cytosol] + H+ [cytosol] + ala-L-Thr-L [cytosol]
   Genes: 29397_._19_._peg_._285 or 29397_._19_._peg_._283 or 29397_._19_._peg_._284 or (29397_._19_._peg_._1382 or 29397_._19_._peg_._1383 or 29397_._19_._peg_._1473 or 29397_._19_._peg_._1474 or 29397_._19_._peg_._1674 or 29397_._19_._peg_._1683 or 29397_._19_._peg_._220 or 29397_._19_._peg_._271 or 29397_._19_._peg_._272 or 29397_._19_._peg_._273 or 29397_._19_._peg_._276 or 29397_._19_._peg_._277 or 29397_._19_._peg_._279 or 29397_._19_._peg_._280 or 29397_._19_._peg_._281 or 29397_._19_._peg_._385 or 29397_._19_._peg_._444 or 29397_._19_._peg_._720 or 29397_._19_._peg_._813 or 29397_._19_._peg_._944)

6. Dipeptide transport via ABC system (ala-glu), EC 3.A.1.5.-
   H2O [cytosol] + ATP [cytosol] + ala-L-glu-L [extracellular] → ADP [cytosol] + Phosphate [cytosol] + H+ [cytosol] + ala-L-glu-L [cytosol]
   Genes: 29397_._19_._peg_._285 or 29397_._19_._peg_._283 or 29397_._19_._peg_._284 or (29397_._19_._peg_._1382 or 29397_._19_._peg_._1383 or 29397_._19_._peg_._1473 or 29397_._19_._peg_._1474 or 29397_._19_._peg_._1674 or 29397_._19_._peg_._1683 or 29397_._19_._peg_._220 or 29397_._19_._peg_._271 or 29397_._19_._peg_._272 or 29397_._19_._peg_._273 or 29397_._19_._peg_._276 or 29397_._19_._peg_._277 or 29397_._19_._peg_._279 or 29397_._19_._peg_._280 or 29397_._19_._peg_._281 or 29397_._19_._peg_._385 or 29397_._19_._peg_._444 or 29397_._19_._peg_._720 or 29397_._19_._peg_._813 or 29397_._19_._peg_._944)

7. salicin transport via PEP:Pyr PTS
   Phosphoenolpyruvate [cytosol] + Salicin [extracellular] ⇌ Pyruvate [cytosol] + Salicin-6P [cytosol]
   Genes: 29397_._19_._peg_._609

8. D-glucosamine transport via PEP:Pyr PTS
   Phosphoenolpyruvate [cytosol] + GLUM [extracellular] ⇌ Pyruvate [cytosol] + D-Glucosamine phosphate [cytosol]
   Genes: 29397_._19_._peg_._609

9. D-fructose transport via PEP:Pyr PTS
   Phosphoenolpyruvate [cytosol] + D-Fructose [extracellular] ⇌ Pyruvate [cytosol] + D-fructose-1-phosphate [cytosol]
   Genes: 29397_._19_._peg_._2016 and 29397_._19_._peg_._2016 and 29397_._19_._peg_._2016 and 29397_._19_._peg_._609

10. mannitol transport via PEP:Pyr PTS
   Phosphoenolpyruvate [cytosol] + D-Mannitol [extracellular] ⇌ Pyruvate [cytosol] + D-mannitol-1-phosphate [cytosol]
   Genes: 29397_._19_._peg_._534 and 29397_._19_._peg_._534 and 29397_._19_._peg_._535 and 29397_._19_._peg_._609

11. maltose transport via PEP:Pyr PTS
   Phosphoenolpyruvate [cytosol] + Maltose [extracellular] ⇌ Pyruvate [cytosol] + maltose-6-phosphate [cytosol]
   Genes: 29397_._19_._peg_._609

12. sucrose transport via PEP:Pyr PTS
   Phosphoenolpyruvate [cytosol] + Sucrose [extracellular] ⇌ Pyruvate [cytosol] + 6-Phosphosucrose [cytosol]
   Genes: 29397_._19_._peg_._1764 and 29397_._19_._peg_._1764 and 29397_._19_._peg_._609

13. Galactitol transport via PEP:Pyr PTS
   Phosphoenolpyruvate [cytosol] + Dulcose [extracellular] ⇌ Pyruvate [cytosol] + Galactitol 1-phosphate [cytosol]
   Genes: 29397_._19_._peg_._609

14. N-Acetyl-D-glucosamine transport via PEP:Pyr PTS
   Phosphoenolpyruvate [cytosol] + N-Acetyl-D-glucosamine [extracellular] ⇌ Pyruvate [cytosol] + N-Acetyl-D-glucosamine 6-phosphate [cytosol]
   Genes: 29397_._19_._peg_._609

15. arbutin transport via PEP:Pyr PTS
   Phosphoenolpyruvate [cytosol] + Ursin [extracellular] ⇌ Pyruvate [cytosol] + Arbutin-6P [cytosol]
   Genes: 29397_._19_._peg_._609

16. Lactose transport via PEP:Pyr PTS
   Phosphoenolpyruvate [cytosol] + LACT [extracellular] ⇌ Pyruvate [cytosol] + Lactose-6-phosphate [cytosol]
   Genes: 29397_._19_._peg_._1748 or 29397_._19_._peg_._1750 or 29397_._19_._peg_._1748

17. D-sorbitol transport via PEP:Pyr PTS
   Phosphoenolpyruvate [cytosol] + Sorbitol [extracellular] ⇌ Pyruvate [cytosol] + Sorbitol 6-phosphate [cytosol]
   Genes: 29397_._19_._peg_._609

18. D-mannose transport via PEP:Pyr PTS
   Phosphoenolpyruvate [cytosol] + D-Mannose [extracellular] ⇌ Pyruvate [cytosol] + D-mannose-6-phosphate [cytosol]
   Genes: 29397_._19_._peg_._1795 or (29397_._19_._peg_._1796 and 29397_._19_._peg_._1797 and 29397_._19_._peg_._1797 and 29397_._19_._peg_._609)

19. D-glucose transport via PEP:Pyr PTS
   D-Glucose [extracellular] + Phosphoenolpyruvate [cytosol] ⇌ Pyruvate [cytosol] + D-glucose-6-phosphate [cytosol]
   Genes: 29397_._19_._peg_._609

20. trehalose transport via PEP:Pyr PTS
   Phosphoenolpyruvate [cytosol] + TRHL [extracellular] ⇌ Pyruvate [cytosol] + Trehalose 6-phosphate [cytosol]
   Genes: 29397_._19_._peg_._1947 and 29397_._19_._peg_._1947 and 29397_._19_._peg_._609

21. cellobiose transport via PEP:Pyr PTS
   Phosphoenolpyruvate [cytosol] + CELB [extracellular] ⇌ Pyruvate [cytosol] + cellobiose 6-phoshate [cytosol]
   Genes: 29397_._19_._peg_._2128 or 29397_._19_._peg_._580

22. Cadmium-translocating P-type ATPase, EC 3.6.3.3, 3.6.3.46, 3.A.3.-.-
   H2O [cytosol] + ATP [cytosol] + Cd2+ [cytosol] → ADP [cytosol] + Phosphate [cytosol] + H+ [cytosol] + Cd2+ [extracellular]
   Genes: 29397_._19_._peg_._2068 or 29397_._19_._peg_._689

23. H2Ot5
   H2O [cytosol] → H2O [extracellular]

24. oligopeptide-transporting ATPase, EC 3.6.3.23, 3.A.1.5.-
   H2O [cytosol] + ATP [cytosol] + Cys-Gly [extracellular] → ADP [cytosol] + Phosphate [cytosol] + H+ [cytosol] + Cys-Gly [cytosol]
   Genes: 29397_._19_._peg_._285 or 29397_._19_._peg_._283 or 29397_._19_._peg_._284 or (29397_._19_._peg_._1382 or 29397_._19_._peg_._1383 or 29397_._19_._peg_._1473 or 29397_._19_._peg_._1474 or 29397_._19_._peg_._1674 or 29397_._19_._peg_._1683 or 29397_._19_._peg_._220 or 29397_._19_._peg_._271 or 29397_._19_._peg_._272 or 29397_._19_._peg_._273 or 29397_._19_._peg_._276 or 29397_._19_._peg_._277 or 29397_._19_._peg_._279 or 29397_._19_._peg_._280 or 29397_._19_._peg_._281 or 29397_._19_._peg_._385 or 29397_._19_._peg_._444 or 29397_._19_._peg_._720 or 29397_._19_._peg_._813 or 29397_._19_._peg_._944)

25. Ammonia transport via diffusion
   NH3 [extracellular] ⇌ NH3 [cytosol]
   Genes: 29397_._19_._peg_._1657 or 29397_._19_._peg_._1658

26. arginine/ornithine antiporter
   L-Arginine [extracellular] + Ornithine [cytosol] ⇌ L-Arginine [cytosol] + Ornithine [extracellular]
   Genes: 29397_._19_._peg_._1841

27. oligopeptide-transporting ATPase, EC 3.6.3.23, 3.A.1.5.-
   H2O [cytosol] + ATP [cytosol] + Gly-Met [extracellular] → ADP [cytosol] + Phosphate [cytosol] + H+ [cytosol] + Gly-Met [cytosol]
   Genes: 29397_._19_._peg_._285 or 29397_._19_._peg_._283 or 29397_._19_._peg_._284 or (29397_._19_._peg_._1382 or 29397_._19_._peg_._1383 or 29397_._19_._peg_._1473 or 29397_._19_._peg_._1474 or 29397_._19_._peg_._1674 or 29397_._19_._peg_._1683 or 29397_._19_._peg_._220 or 29397_._19_._peg_._271 or 29397_._19_._peg_._272 or 29397_._19_._peg_._273 or 29397_._19_._peg_._276 or 29397_._19_._peg_._277 or 29397_._19_._peg_._279 or 29397_._19_._peg_._280 or 29397_._19_._peg_._281 or 29397_._19_._peg_._385 or 29397_._19_._peg_._444 or 29397_._19_._peg_._720 or 29397_._19_._peg_._813 or 29397_._19_._peg_._944)

28. phosphate-transporting ATPase, EC 3.6.3.27, 3.A.1.7.-, 7.3.2.1
   H2O [cytosol] + ATP [cytosol] + Phosphate [extracellular] ⇌ ADP [cytosol] + 2 Phosphate [cytosol] + H+ [cytosol]
   Genes: 29397_._19_._peg_._951 and 29397_._19_._peg_._952 and 29397_._19_._peg_._953 and 29397_._19_._peg_._954

29. nonpolar-amino-acid-transporting ATPase, EC 3.6.3.22
   H2O [cytosol] + ATP [cytosol] + L-Methionine [extracellular] → ADP [cytosol] + Phosphate [cytosol] + L-Methionine [cytosol] + H+ [cytosol]
   Genes: (29397_._19_._peg_._113 or 29397_._19_._peg_._823) and 29397_._19_._peg_._825

30. Choline ABC transport
   H2O [cytosol] + ATP [cytosol] + Choline sulfate [extracellular] → ADP [cytosol] + Phosphate [cytosol] + H+ [cytosol] + Choline sulfate [cytosol]
   Genes: 29397_._19_._peg_._1645 or 29397_._19_._peg_._1647

31. zinc transport via ABC system, EC 3.A.1.15.-, 7.2.2.s
   H2O [cytosol] + ATP [cytosol] + Zn2+ [extracellular] → ADP [cytosol] + Phosphate [cytosol] + Zn2+ [cytosol] + H+ [cytosol]
   Genes: 29397_._19_._peg_._2014

32. choline transport via ABC system
   H2O [cytosol] + ATP [cytosol] + Choline [extracellular] → ADP [cytosol] + Phosphate [cytosol] + H+ [cytosol] + Choline [cytosol]
   Genes: 29397_._19_._peg_._1645 or 29397_._19_._peg_._1647

33. oligopeptide-transporting ATPase, EC 3.6.3.23, 3.A.1.5.-
   H2O [cytosol] + ATP [cytosol] + ala-L-asp-L [extracellular] → ADP [cytosol] + Phosphate [cytosol] + H+ [cytosol] + ala-L-asp-L [cytosol]
   Genes: 29397_._19_._peg_._285 or 29397_._19_._peg_._283 or 29397_._19_._peg_._284 or (29397_._19_._peg_._1382 or 29397_._19_._peg_._1383 or 29397_._19_._peg_._1473 or 29397_._19_._peg_._1474 or 29397_._19_._peg_._1674 or 29397_._19_._peg_._1683 or 29397_._19_._peg_._220 or 29397_._19_._peg_._271 or 29397_._19_._peg_._272 or 29397_._19_._peg_._273 or 29397_._19_._peg_._276 or 29397_._19_._peg_._277 or 29397_._19_._peg_._279 or 29397_._19_._peg_._280 or 29397_._19_._peg_._281 or 29397_._19_._peg_._385 or 29397_._19_._peg_._444 or 29397_._19_._peg_._720 or 29397_._19_._peg_._813 or 29397_._19_._peg_._944)

34. Gly-Phe ABC transporters, EC 3.A.1.5.-
   H2O [cytosol] + ATP [cytosol] + Gly-Phe [extracellular] → ADP [cytosol] + Phosphate [cytosol] + H+ [cytosol] + Gly-Phe [cytosol]
   Genes: 29397_._19_._peg_._285 or 29397_._19_._peg_._283 or 29397_._19_._peg_._284 or (29397_._19_._peg_._1382 or 29397_._19_._peg_._1383 or 29397_._19_._peg_._1473 or 29397_._19_._peg_._1474 or 29397_._19_._peg_._1674 or 29397_._19_._peg_._1683 or 29397_._19_._peg_._220 or 29397_._19_._peg_._271 or 29397_._19_._peg_._272 or 29397_._19_._peg_._273 or 29397_._19_._peg_._276 or 29397_._19_._peg_._277 or 29397_._19_._peg_._279 or 29397_._19_._peg_._280 or 29397_._19_._peg_._281 or 29397_._19_._peg_._385 or 29397_._19_._peg_._444 or 29397_._19_._peg_._720 or 29397_._19_._peg_._813 or 29397_._19_._peg_._944)

35. D-serine transport via proton symport, EC 2.A.3.1.-
   H+ [extracellular] + D-Serine [extracellular] ⇌ H+ [cytosol] + D-Serine [cytosol]
   Genes: 29397_._19_._peg_._1790

36. SERt2, EC 2.A.42.-.-
   L-Serine [extracellular] + H+ [extracellular] ⇌ L-Serine [cytosol] + H+ [cytosol]
   Genes: 29397_._19_._peg_._1790

37. D-methionine transport via ABC system, EC 7.4.2.j
   H2O [cytosol] + ATP [cytosol] + D-Methionine [extracellular] → ADP [cytosol] + Phosphate [cytosol] + H+ [cytosol] + D-Methionine [cytosol]
   Genes: (29397_._19_._peg_._113 or 29397_._19_._peg_._823) and 29397_._19_._peg_._825

38. Butyro-betaine ABC transport
   H2O [cytosol] + ATP [cytosol] + Butyro-betaine [extracellular] → ADP [cytosol] + Phosphate [cytosol] + H+ [cytosol] + Butyro-betaine [cytosol]
   Genes: 29397_._19_._peg_._1164 and 29397_._19_._peg_._1164 and 29397_._19_._peg_._1165

39. Gly-Cys ABC transporters, EC 3.A.1.5.-
   H2O [cytosol] + ATP [cytosol] + Gly-Cys [extracellular] → ADP [cytosol] + Phosphate [cytosol] + H+ [cytosol] + Gly-Cys [cytosol]
   Genes: 29397_._19_._peg_._285 or 29397_._19_._peg_._283 or 29397_._19_._peg_._284 or (29397_._19_._peg_._1382 or 29397_._19_._peg_._1383 or 29397_._19_._peg_._1473 or 29397_._19_._peg_._1474 or 29397_._19_._peg_._1674 or 29397_._19_._peg_._1683 or 29397_._19_._peg_._220 or 29397_._19_._peg_._271 or 29397_._19_._peg_._272 or 29397_._19_._peg_._273 or 29397_._19_._peg_._276 or 29397_._19_._peg_._277 or 29397_._19_._peg_._279 or 29397_._19_._peg_._280 or 29397_._19_._peg_._281 or 29397_._19_._peg_._385 or 29397_._19_._peg_._444 or 29397_._19_._peg_._720 or 29397_._19_._peg_._813 or 29397_._19_._peg_._944)

40. Xanthine ion-coupled transport, EC 2.A.40.-.-
   H+ [extracellular] + XAN [extracellular] ⇌ H+ [cytosol] + XAN [cytosol]
   Genes: 29397_._19_._peg_._303

41. oligopeptide-transporting ATPase, EC 3.6.3.23, 3.A.1.5.-
   H2O [cytosol] + ATP [cytosol] + Gly-Gln [extracellular] → ADP [cytosol] + Phosphate [cytosol] + H+ [cytosol] + Gly-Gln [cytosol]
   Genes: 29397_._19_._peg_._285 or 29397_._19_._peg_._283 or 29397_._19_._peg_._284 or (29397_._19_._peg_._1382 or 29397_._19_._peg_._1383 or 29397_._19_._peg_._1473 or 29397_._19_._peg_._1474 or 29397_._19_._peg_._1674 or 29397_._19_._peg_._1683 or 29397_._19_._peg_._220 or 29397_._19_._peg_._271 or 29397_._19_._peg_._272 or 29397_._19_._peg_._273 or 29397_._19_._peg_._276 or 29397_._19_._peg_._277 or 29397_._19_._peg_._279 or 29397_._19_._peg_._280 or 29397_._19_._peg_._281 or 29397_._19_._peg_._385 or 29397_._19_._peg_._444 or 29397_._19_._peg_._720 or 29397_._19_._peg_._813 or 29397_._19_._peg_._944)

42. riboflavin transport in via proton symport
   H+ [extracellular] + Riboflavin [extracellular] ⇌ H+ [cytosol] + Riboflavin [cytosol]
   Genes: 29397_._19_._peg_._871

43. D-alanine transport via proton symport, EC 2.A.3.1.-
   H+ [extracellular] + D-Alanine [extracellular] ⇌ H+ [cytosol] + D-Alanine [cytosol]
   Genes: 29397_._19_._peg_._1790 or 29397_._19_._peg_._1790

44. Glycine betaine transport via ABC system, EC 3.A.1.12.-
   H2O [cytosol] + ATP [cytosol] + BET [extracellular] → ADP [cytosol] + Phosphate [cytosol] + H+ [cytosol] + BET [cytosol]
   Genes: (29397_._19_._peg_._1164 and 29397_._19_._peg_._1164 and 29397_._19_._peg_._1165) or 29397_._19_._peg_._1165

45. Gly-Try ABC transporters, EC 3.A.1.5.-
   H2O [cytosol] + ATP [cytosol] + Gly-Tyr [extracellular] → ADP [cytosol] + Phosphate [cytosol] + H+ [cytosol] + Gly-Tyr [cytosol]
   Genes: 29397_._19_._peg_._285 or 29397_._19_._peg_._283 or 29397_._19_._peg_._284 or (29397_._19_._peg_._1382 or 29397_._19_._peg_._1383 or 29397_._19_._peg_._1473 or 29397_._19_._peg_._1474 or 29397_._19_._peg_._1674 or 29397_._19_._peg_._1683 or 29397_._19_._peg_._220 or 29397_._19_._peg_._271 or 29397_._19_._peg_._272 or 29397_._19_._peg_._273 or 29397_._19_._peg_._276 or 29397_._19_._peg_._277 or 29397_._19_._peg_._279 or 29397_._19_._peg_._280 or 29397_._19_._peg_._281 or 29397_._19_._peg_._385 or 29397_._19_._peg_._444 or 29397_._19_._peg_._720 or 29397_._19_._peg_._813 or 29397_._19_._peg_._944)

46. ATP phosphohydrolase (ferric-ion-transporting), EC 3.6.3.30, 7.2.2.e
   H2O [cytosol] + ATP [cytosol] + fe3 [extracellular] → ADP [cytosol] + Phosphate [cytosol] + H+ [cytosol] + fe3 [cytosol]

47. Proton sodium antiport
   H+ [cytosol] + Na+ [extracellular] ⇌ H+ [extracellular] + Na+ [cytosol]
   Genes: 29397_._19_._peg_._2162 or (29397_._19_._peg_._1798 and 29397_._19_._peg_._2162)

48. cobalt transport in/out via permease (no H+)
   Co2+ [cytosol] ⇌ Co2+ [extracellular]
   Genes: 29397_._19_._peg_._1875

49. arsenobetaine transport in via ABC system
   H2O [cytosol] + ATP [cytosol] + ARSENOBETAINE [extracellular] → ADP [cytosol] + Phosphate [cytosol] + H+ [cytosol] + ARSENOBETAINE [cytosol]
   Genes: 29397_._19_._peg_._1164 and 29397_._19_._peg_._1164 and 29397_._19_._peg_._1165

50. L-methionine S-oxide transport via ABC system
   H2O [cytosol] + ATP [cytosol] + L-Methionine S-oxide [extracellular] → ADP [cytosol] + Phosphate [cytosol] + H+ [cytosol] + L-Methionine S-oxide [cytosol]
   Genes: (29397_._19_._peg_._113 or 29397_._19_._peg_._823) and 29397_._19_._peg_._825

51. Mercury (Hg+2) ABC transporter
   H2O [cytosol] + ATP [cytosol] + Hg2+ [cytosol] → ADP [cytosol] + Phosphate [cytosol] + H+ [cytosol] + Hg2+ [extracellular]
   Genes: 29397_._19_._peg_._2068 or 29397_._19_._peg_._689

52. oligopeptide-transporting ATPase, EC 3.6.3.23, 3.A.1.5.-
   H2O [cytosol] + ATP [cytosol] + Ala-Leu [extracellular] → ADP [cytosol] + Phosphate [cytosol] + H+ [cytosol] + Ala-Leu [cytosol]
   Genes: 29397_._19_._peg_._285 or 29397_._19_._peg_._283 or 29397_._19_._peg_._284 or (29397_._19_._peg_._1382 or 29397_._19_._peg_._1383 or 29397_._19_._peg_._1473 or 29397_._19_._peg_._1474 or 29397_._19_._peg_._1674 or 29397_._19_._peg_._1683 or 29397_._19_._peg_._220 or 29397_._19_._peg_._271 or 29397_._19_._peg_._272 or 29397_._19_._peg_._273 or 29397_._19_._peg_._276 or 29397_._19_._peg_._277 or 29397_._19_._peg_._279 or 29397_._19_._peg_._280 or 29397_._19_._peg_._281 or 29397_._19_._peg_._385 or 29397_._19_._peg_._444 or 29397_._19_._peg_._720 or 29397_._19_._peg_._813 or 29397_._19_._peg_._944)

53. oligopeptide-transporting ATPase, EC 3.6.3.23
   H2O [cytosol] + ATP [cytosol] + gly-asp-L [extracellular] → ADP [cytosol] + Phosphate [cytosol] + H+ [cytosol] + gly-asp-L [cytosol]
   Genes: 29397_._19_._peg_._285 or 29397_._19_._peg_._283 or 29397_._19_._peg_._284 or (29397_._19_._peg_._1382 or 29397_._19_._peg_._1383 or 29397_._19_._peg_._1473 or 29397_._19_._peg_._1474 or 29397_._19_._peg_._1674 or 29397_._19_._peg_._1683 or 29397_._19_._peg_._220 or 29397_._19_._peg_._271 or 29397_._19_._peg_._272 or 29397_._19_._peg_._273 or 29397_._19_._peg_._276 or 29397_._19_._peg_._277 or 29397_._19_._peg_._279 or 29397_._19_._peg_._280 or 29397_._19_._peg_._281 or 29397_._19_._peg_._385 or 29397_._19_._peg_._444 or 29397_._19_._peg_._720 or 29397_._19_._peg_._813 or 29397_._19_._peg_._944)

54. Hypoxanthine ion-coupled transport
   H+ [extracellular] + HYXN [extracellular] ⇌ H+ [cytosol] + HYXN [cytosol]
   Genes: 29397_._19_._peg_._150

55. Crotono-betaine ABC transport
   H2O [cytosol] + ATP [cytosol] + crotonobetaine [extracellular] → ADP [cytosol] + Phosphate [cytosol] + H+ [cytosol] + crotonobetaine [cytosol]
   Genes: 29397_._19_._peg_._1164 and 29397_._19_._peg_._1164 and 29397_._19_._peg_._1165

56. Dipeptide transport via ABC system (gly-pro-L), EC 3.A.1.5.-
   H2O [cytosol] + ATP [cytosol] + gly-pro-L [extracellular] → ADP [cytosol] + Phosphate [cytosol] + H+ [cytosol] + gly-pro-L [cytosol]
   Genes: 29397_._19_._peg_._285 or 29397_._19_._peg_._283 or 29397_._19_._peg_._284 or (29397_._19_._peg_._1382 or 29397_._19_._peg_._1383 or 29397_._19_._peg_._1473 or 29397_._19_._peg_._1474 or 29397_._19_._peg_._1674 or 29397_._19_._peg_._1683 or 29397_._19_._peg_._220 or 29397_._19_._peg_._271 or 29397_._19_._peg_._272 or 29397_._19_._peg_._273 or 29397_._19_._peg_._276 or 29397_._19_._peg_._277 or 29397_._19_._peg_._279 or 29397_._19_._peg_._280 or 29397_._19_._peg_._281 or 29397_._19_._peg_._385 or 29397_._19_._peg_._444 or 29397_._19_._peg_._720 or 29397_._19_._peg_._813 or 29397_._19_._peg_._944)

57. Gly-Leu ABC transporters, EC 3.A.1.5.-
   H2O [cytosol] + ATP [cytosol] + Gly-Leu [extracellular] → ADP [cytosol] + Phosphate [cytosol] + H+ [cytosol] + Gly-Leu [cytosol]
   Genes: 29397_._19_._peg_._285 or 29397_._19_._peg_._283 or 29397_._19_._peg_._284 or (29397_._19_._peg_._1382 or 29397_._19_._peg_._1383 or 29397_._19_._peg_._1473 or 29397_._19_._peg_._1474 or 29397_._19_._peg_._1674 or 29397_._19_._peg_._1683 or 29397_._19_._peg_._220 or 29397_._19_._peg_._271 or 29397_._19_._peg_._272 or 29397_._19_._peg_._273 or 29397_._19_._peg_._276 or 29397_._19_._peg_._277 or 29397_._19_._peg_._279 or 29397_._19_._peg_._280 or 29397_._19_._peg_._281 or 29397_._19_._peg_._385 or 29397_._19_._peg_._444 or 29397_._19_._peg_._720 or 29397_._19_._peg_._813 or 29397_._19_._peg_._944)

58. Biotin ABC transporter
   H2O [cytosol] + ATP [cytosol] + BIOT [extracellular] → ADP [cytosol] + Phosphate [cytosol] + H+ [cytosol] + BIOT [cytosol]
   Genes: 29397_._19_._peg_._98

59. O2 transport via diffusion
   O2 [extracellular] ⇌ O2 [cytosol]

60. Dipeptide transport via ABC system (gly-glu)
   H2O [cytosol] + ATP [cytosol] + gly-glu-L [extracellular] → ADP [cytosol] + Phosphate [cytosol] + H+ [cytosol] + gly-glu-L [cytosol]
   Genes: 29397_._19_._peg_._285 or 29397_._19_._peg_._283 or 29397_._19_._peg_._284 or (29397_._19_._peg_._1382 or 29397_._19_._peg_._1383 or 29397_._19_._peg_._1473 or 29397_._19_._peg_._1474 or 29397_._19_._peg_._1674 or 29397_._19_._peg_._1683 or 29397_._19_._peg_._220 or 29397_._19_._peg_._271 or 29397_._19_._peg_._272 or 29397_._19_._peg_._273 or 29397_._19_._peg_._276 or 29397_._19_._peg_._277 or 29397_._19_._peg_._279 or 29397_._19_._peg_._280 or 29397_._19_._peg_._281 or 29397_._19_._peg_._385 or 29397_._19_._peg_._444 or 29397_._19_._peg_._720 or 29397_._19_._peg_._813 or 29397_._19_._peg_._944)

61. oligopeptide-transporting ATPase, EC 3.6.3.23, 3.A.1.5.-
   H2O [cytosol] + ATP [cytosol] + Ala-Gln [extracellular] → ADP [cytosol] + Phosphate [cytosol] + H+ [cytosol] + Ala-Gln [cytosol]
   Genes: 29397_._19_._peg_._285 or 29397_._19_._peg_._283 or 29397_._19_._peg_._284 or (29397_._19_._peg_._1382 or 29397_._19_._peg_._1383 or 29397_._19_._peg_._1473 or 29397_._19_._peg_._1474 or 29397_._19_._peg_._1674 or 29397_._19_._peg_._1683 or 29397_._19_._peg_._220 or 29397_._19_._peg_._271 or 29397_._19_._peg_._272 or 29397_._19_._peg_._273 or 29397_._19_._peg_._276 or 29397_._19_._peg_._277 or 29397_._19_._peg_._279 or 29397_._19_._peg_._280 or 29397_._19_._peg_._281 or 29397_._19_._peg_._385 or 29397_._19_._peg_._444 or 29397_._19_._peg_._720 or 29397_._19_._peg_._813 or 29397_._19_._peg_._944)

62. Uracil permease, EC 2.A.40.-.-
   H+ [extracellular] + Uracil [extracellular] ⇌ H+ [cytosol] + Uracil [cytosol]
   Genes: 29397_._19_._peg_._582

63. ATP phosphohydrolase (polar-amino-acid-importing), EC 3.6.3.21, 7.4.2.1
   H2O [cytosol] + ATP [cytosol] + L-Glutamine [extracellular] → ADP [cytosol] + Phosphate [cytosol] + L-Glutamine [cytosol] + H+ [cytosol]
   Genes: 29397_._19_._peg_._151 or 29397_._19_._peg_._552

64. Dipeptide transport via ABC system (met-ala), EC 3.A.1.5.-
   H2O [cytosol] + ATP [cytosol] + met-L-ala-L [extracellular] → ADP [cytosol] + Phosphate [cytosol] + H+ [cytosol] + met-L-ala-L [cytosol]
   Genes: 29397_._19_._peg_._285 or 29397_._19_._peg_._283 or 29397_._19_._peg_._284 or (29397_._19_._peg_._1382 or 29397_._19_._peg_._1383 or 29397_._19_._peg_._1473 or 29397_._19_._peg_._1474 or 29397_._19_._peg_._1674 or 29397_._19_._peg_._1683 or 29397_._19_._peg_._220 or 29397_._19_._peg_._271 or 29397_._19_._peg_._272 or 29397_._19_._peg_._273 or 29397_._19_._peg_._276 or 29397_._19_._peg_._277 or 29397_._19_._peg_._279 or 29397_._19_._peg_._280 or 29397_._19_._peg_._281 or 29397_._19_._peg_._385 or 29397_._19_._peg_._444 or 29397_._19_._peg_._720 or 29397_._19_._peg_._813 or 29397_._19_._peg_._944)

65. Dipeptide transport via ABC system (gly-asn), EC 3.A.1.5.-
   H2O [cytosol] + ATP [cytosol] + gly-asn-L [extracellular] → ADP [cytosol] + Phosphate [cytosol] + H+ [cytosol] + gly-asn-L [cytosol]
   Genes: 29397_._19_._peg_._285 or 29397_._19_._peg_._283 or 29397_._19_._peg_._284 or (29397_._19_._peg_._1382 or 29397_._19_._peg_._1383 or 29397_._19_._peg_._1473 or 29397_._19_._peg_._1474 or 29397_._19_._peg_._1674 or 29397_._19_._peg_._1683 or 29397_._19_._peg_._220 or 29397_._19_._peg_._271 or 29397_._19_._peg_._272 or 29397_._19_._peg_._273 or 29397_._19_._peg_._276 or 29397_._19_._peg_._277 or 29397_._19_._peg_._279 or 29397_._19_._peg_._280 or 29397_._19_._peg_._281 or 29397_._19_._peg_._385 or 29397_._19_._peg_._444 or 29397_._19_._peg_._720 or 29397_._19_._peg_._813 or 29397_._19_._peg_._944)

66. Potassium uptake, EC 1.A.1.-.-
   K+ [extracellular] ⇌ K+ [cytosol]
   Genes: 29397_._19_._peg_._1589

67. oligopeptide-transporting ATPase, EC 3.6.3.23, 3.A.1.5.-
   H2O [cytosol] + ATP [cytosol] + Ala-His [extracellular] → ADP [cytosol] + Phosphate [cytosol] + H+ [cytosol] + Ala-His [cytosol]
   Genes: 29397_._19_._peg_._285 or 29397_._19_._peg_._283 or 29397_._19_._peg_._284 or (29397_._19_._peg_._1382 or 29397_._19_._peg_._1383 or 29397_._19_._peg_._1473 or 29397_._19_._peg_._1474 or 29397_._19_._peg_._1674 or 29397_._19_._peg_._1683 or 29397_._19_._peg_._220 or 29397_._19_._peg_._271 or 29397_._19_._peg_._272 or 29397_._19_._peg_._273 or 29397_._19_._peg_._276 or 29397_._19_._peg_._277 or 29397_._19_._peg_._279 or 29397_._19_._peg_._280 or 29397_._19_._peg_._281 or 29397_._19_._peg_._385 or 29397_._19_._peg_._444 or 29397_._19_._peg_._720 or 29397_._19_._peg_._813 or 29397_._19_._peg_._944)

68. thiamine transport via ABC system, EC 7.6.2.p
   H2O [cytosol] + ATP [cytosol] + Thiamin [extracellular] → ADP [cytosol] + Phosphate [cytosol] + H+ [cytosol] + Thiamin [cytosol]
   Genes: 29397_._19_._peg_._2192 and 29397_._19_._peg_._2193

69. CO2 transporter via diffusion
   CO2 [extracellular] ⇌ CO2 [cytosol]

70. Menaquinone transport
   Menaquinone 7 [extracellular] → Menaquinone 7 [cytosol]

71. spermidine transport via ABC system, EC 3.6.3.31
   H2O [cytosol] + ATP [cytosol] + Spermidine [extracellular] → ADP [cytosol] + Phosphate [cytosol] + H+ [cytosol] + Spermidine [cytosol]

72. NADP transporter
   NADP [extracellular] → NADP [cytosol]

73. NADH dehydrogenase (demethylmenaquinone-8 & 2.8 protons), EC 1.6.5.3
   NAD [cytosol] + 2.8 H+ [extracellular] + 2-Demethylmenaquinol 8 [cytosol] → NADH [cytosol] + 3.8 H+ [cytosol] + 2-Demethylmenaquinone 8 [cytosol]

74. folate transport via proton simport
   H+ [extracellular] + Folate [extracellular] → H+ [cytosol] + Folate [cytosol]

75. manganese transport in via proton symport, EC 2.A.55.-.-
   Mn2+ [extracellular] + H+ [extracellular] → Mn2+ [cytosol] + H+ [cytosol]

76. Heme transport via ABC system
   H2O [cytosol] + ATP [cytosol] + Heme [extracellular] → ADP [cytosol] + Phosphate [cytosol] + Heme [cytosol] + H+ [cytosol]

77. calcium transport in/out via proton antiporter, EC 2.A.19.-.-
   Ca2+ [extracellular] + H+ [cytosol] → Ca2+ [cytosol] + H+ [extracellular]

78. CoA transporter
   CoA [extracellular] → CoA [cytosol]

79. Octadecanoate transport via proton symport
   H+ [extracellular] + ocdca [extracellular] → H+ [cytosol] + ocdca [cytosol]

80. L-tryptophan transport in via proton symport, EC 2.A.3.1.-
   L-Tryptophan [extracellular] + H+ [extracellular] → L-Tryptophan [cytosol] + H+ [cytosol]

81. M-diaminopimelic acid ABC transport, EC 7.4.2.-
   H2O [cytosol] + ATP [cytosol] + meso-2,6-Diaminopimelate [extracellular] → ADP [cytosol] + Phosphate [cytosol] + H+ [cytosol] + meso-2,6-Diaminopimelate [cytosol]

82. Transport of putrescine, extracellular
   H+ [extracellular] + Putrescine [extracellular] → H+ [cytosol] + Putrescine [cytosol]

83. Guanosine ion-coupled transport
   H+ [extracellular] + Guanosine [extracellular] → H+ [cytosol] + Guanosine [cytosol]

84. sulfate transport in via proton symport, EC 2.A.53.-.-
   Sulfate [extracellular] + H+ [extracellular] → Sulfate [cytosol] + H+ [cytosol]

85. oxidized glutathione irreversible uniport
   Oxidized glutathione [extracellular] → Oxidized glutathione [cytosol]

86. ATP phosphohydrolase (polar-amino-acid-importing), EC 3.6.3.21
   H2O [cytosol] + ATP [cytosol] + L-Lysine [extracellular] → ADP [cytosol] + Phosphate [cytosol] + L-Lysine [cytosol] + H+ [cytosol]

87. nonpolar-amino-acid-transporting ATPase, EC 3.6.3.22
   H2O [cytosol] + ATP [cytosol] + L-Isoleucine [extracellular] → ADP [cytosol] + Phosphate [cytosol] + H+ [cytosol] + L-Isoleucine [cytosol]

88. chlorideion transport out via diffusion
   Cl- [extracellular] → Cl- [cytosol]

89. nonpolar-amino-acid-transporting ATPase, EC 3.6.3.22
   H2O [cytosol] + ATP [cytosol] + L-Valine [extracellular] → ADP [cytosol] + Phosphate [cytosol] + H+ [cytosol] + L-Valine [cytosol]

90. ATP phosphohydrolase (polar-amino-acid-importing), EC 3.6.3.21, 3.A.1.3.-
   H2O [cytosol] + ATP [cytosol] + L-Arginine [extracellular] → ADP [cytosol] + Phosphate [cytosol] + L-Arginine [cytosol] + H+ [cytosol]

91. Copper transport via ABC system
   H2O [cytosol] + ATP [cytosol] + Cu2+ [extracellular] → ADP [cytosol] + Phosphate [cytosol] + Cu2+ [cytosol] + H+ [cytosol]
   Genes: 29397_._19_._peg_._2068 or 29397_._19_._peg_._689

92. Copper-transporting ATPase, EC 3.6.3.-, 3.6.3.4, 3.A.3.-.-
   H2O [cytosol] + ATP [cytosol] + Cu2+ [cytosol] → ADP [cytosol] + Phosphate [cytosol] + Cu2+ [extracellular] + H+ [cytosol]
   Genes: 29397_._19_._peg_._2068 or 29397_._19_._peg_._689

93. Mg2+-importing ATPase, EC 3.6.3.2, 7.2.2.m
   H2O [cytosol] + ATP [cytosol] + Mg [extracellular] → ADP [cytosol] + Phosphate [cytosol] + H+ [cytosol] + Mg [cytosol]

94. magnesium transport in/out via permease (no H+), EC 1.A.35.-.-
   Mg [cytosol] ⇌ Mg [extracellular]
   Genes: 29397_._19_._peg_._1875

Genes: 29397_._19_._peg_._113, 29397_._19_._peg_._823, 29397_._19_._peg_._825, 29397_._19_._peg_._2068, 29397_._19_._peg_._689, 29397_._19_._peg_._1790, 29397_._19_._peg_._285, 29397_._19_._peg_._283, 29397_._19_._peg_._284, 29397_._19_._peg_._1382, 29397_._19_._peg_._1383, 29397_._19_._peg_._1473, 29397_._19_._peg_._1474, 29397_._19_._peg_._1674, 29397_._19_._peg_._1683, 29397_._19_._peg_._220, 29397_._19_._peg_._271, 29397_._19_._peg_._272, 29397_._19_._peg_._273, 29397_._19_._peg_._276, 29397_._19_._peg_._277, 29397_._19_._peg_._279, 29397_._19_._peg_._280, 29397_._19_._peg_._281, 29397_._19_._peg_._385, 29397_._19_._peg_._444, 29397_._19_._peg_._720, 29397_._19_._peg_._813, 29397_._19_._peg_._944, 29397_._19_._peg_._609, 29397_._19_._peg_._2016, 29397_._19_._peg_._534, 29397_._19_._peg_._535, 29397_._19_._peg_._1657, 29397_._19_._peg_._1658, 29397_._19_._peg_._1841, 29397_._19_._peg_._951, 29397_._19_._peg_._952, 29397_._19_._peg_._953, 29397_._19_._peg_._954, 29397_._19_._peg_._1645, 29397_._19_._peg_._1647, 29397_._19_._peg_._2014, 29397_._19_._peg_._1764, 29397_._19_._peg_._1164, 29397_._19_._peg_._1165, 29397_._19_._peg_._1748, 29397_._19_._peg_._1750, 29397_._19_._peg_._303, 29397_._19_._peg_._871, 29397_._19_._peg_._1795, 29397_._19_._peg_._1796, 29397_._19_._peg_._1797, 29397_._19_._peg_._2162, 29397_._19_._peg_._1798, 29397_._19_._peg_._1875, 29397_._19_._peg_._1947, 29397_._19_._peg_._150, 29397_._19_._peg_._98, 29397_._19_._peg_._582, 29397_._19_._peg_._151, 29397_._19_._peg_._552, 29397_._19_._peg_._1589, 29397_._19_._peg_._2192, 29397_._19_._peg_._2193, 29397_._19_._peg_._2128, 29397_._19_._peg_._580